Terpenoid backbone biosynthesis in Clostridiales bacterium Marseille-P2986
Subsystem of 1852391.0 (lanl/friendlyNets), a genome-scale metabolic model of Clostridiales bacterium Marseille-P2986. It holds 10 reactions and 4 genes.
The model file names no subsystems; reactions are grouped by the subsystem or pathway that their identifiers have in BiGG, VMH, KEGG or MetaCyc, so a group may be only a fragment of its pathway.

1. CTP: 2-C-Methyl-D-erythritol 4-phosphate cytidylyltransferase, EC 2.7.7.60
   2-C-methyl-D-erythritol4-phosphate + CTP → PPi + 4--cytidine5-diphospho-2-C-methyl-D-erythritol  (cytosol)
   Genes: MCX7951524.1

2. ATP:4-(Cytidine 5'-diphospho)-2-C-methyl-D-erythritol 2-phosphotransferase, EC 2.7.1.148
   4--cytidine5-diphospho-2-C-methyl-D-erythritol + ATP → ADP + H+ + 2-phospho-4--cytidine5-diphospho-2-C-methyl-D-erythritol  (cytosol)
   Genes: MCX7951005.1

3. 2-Phospho-4-(cytidine 5'-diphospho)-2-C-methyl-D-erythritol CMP-lyase (cyclizing), EC 4.6.1.12
   2-phospho-4--cytidine5-diphospho-2-C-methyl-D-erythritol ⇌ 2-C-methyl-D-erythritol2-4-cyclodiphosphate + CMP  (cytosol)
   Genes: MCX7951526.1

4. (R)-Mevalonate:NADP+ oxidoreductase (CoA acylating), EC 1.1.1.34
   HMG-CoA + 2 NADPH + 2 H+ → Mevalonic acid + 2 NADP + CoA  (cytosol)

5. isopentenyl phosphate kinase, EC 2.7.4.-, 2.7.4.26
   ATP + H+ + Isopentenyl phosphate → ADP + Isopentenyldiphosphate  (cytosol)

6. Geranyl-diphosphate:isopentenyl-diphosphate geranyltrans-transferase, EC 2.5.1.10
   Isopentenyldiphosphate + Geranyldiphosphate → Farnesyldiphosphate + PPi + H+  (cytosol)
   Genes: MCX7951180.1

7. (2E,6E)-farnesyl-diphosphate:isopentenyl-diphosphate farnesyltranstransferase (adding 4 isopentenyl units), EC 2.5.1.30
   4 Isopentenyldiphosphate + Farnesyldiphosphate → 4 PPi + 4 H+ + all-trans-Heptaprenyl diphosphate  (cytosol)

8. Isopentenyl-diphosphate delta3-delta2-isomerase, EC 5.3.3.2
   Isopentenyldiphosphate → DMAPP  (cytosol)

9. Dimethylallyl-diphosphate:isopentenyl-diphosphate, EC 2.5.1.1
   Isopentenyldiphosphate + DMAPP → PPi + H+ + Geranyldiphosphate  (cytosol)

10. (2E,6E)-farnesyl-diphosphate:isopentenyl-diphosphate cistransferase (adding 8 isopentenyl units), EC 2.5.1.31
   7 Isopentenyldiphosphate + trans,trans,cis-Geranylgeranyl diphosphate → 7 PPi + 7 H+ + Bactoprenyl diphosphate  (cytosol)